One subsystem of Lactobacillus reuteri strain 114q (Tjmoutinho/Lactobacillus), a genome-scale metabolic model of Limosilactobacillus reuteri: 15 reactions and 19 genes.
The model file names no subsystems; reactions are grouped by the subsystem or pathway that their identifiers have in BiGG, VMH, KEGG or MetaCyc, so a group may be only a fragment of its pathway.

- ATP + D-Ribose <=> ADP + H+ + ribose-5-phosphate in the cytosol. ATP:D-ribose 5-phosphotransferase (EC 2.7.1.15), encoded by 1598_._327_._peg_._1820 or 1598_._327_._peg_._36.
- ATP + ribose-5-phosphate <=> AMP + H+ + PRPP in the cytosol. ATP:D-ribose-5-phosphate diphosphotransferase (EC 2.7.6.1), encoded by 1598_._327_._peg_._1237 or 1598_._327_._peg_._990.
- Ribose 1-phosphate <=> ribose-5-phosphate in the cytosol. D-Ribose 1,5-phosphomutase (EC 5.4.2.2, 5.4.2.7), encoded by (1598_._327_._peg_._2055 or 1598_._327_._peg_._475 or 1598_._327_._peg_._854) or 1598_._327_._peg_._1899.
- ATP + 2-keto-3-deoxygluconate <=> ADP + H+ + 2-Keto-3-deoxy-6-phosphogluconate in the cytosol. ATP:2-dehydro-3-deoxy-D-gluconate 6-phosphotransferase (EC 2.7.1.178, 2.7.1.45), encoded by 1598_._327_._peg_._1064 or 1598_._327_._peg_._50.
- deoxyribose-1-phosphate <=> deoxyribose-5-phosphate in the cytosol. 2-Deoxy-D-ribose 1-phosphate 1,5-phosphomutase (EC 5.4.2.7), encoded by 1598_._327_._peg_._2055 or 1598_._327_._peg_._475 or 1598_._327_._peg_._854.
- deoxyribose-5-phosphate <=> Acetaldehyde + Glyceraldehyde3-phosphate in the cytosol. 2-deoxy-D-ribose-5-phosphate acetaldehyde-lyase (D-glyceraldehyde-3-phosphate-forming) (EC 4.1.2.4), encoded by 1598_._327_._peg_._2056.
- Glyceraldehyde3-phosphate + Sedoheptulose7-phosphate => ribose-5-phosphate + D-Xylulose5-phosphate in the cytosol. Sedoheptulose-7-phosphate:D-glyceraldehyde-3-phosphate glycolaldehyde transferase (EC 2.2.1.1), no gene assigned.
- D-Ribulose5-phosphate <=> D-Xylulose5-phosphate in the cytosol. D-Ribulose-5-phosphate 3-epimerase (EC 5.1.3.1), encoded by 1598_._327_._peg_._1727 or 1598_._327_._peg_._1696.
- Phosphate + D-Xylulose5-phosphate => H2O + Glyceraldehyde3-phosphate + Acetylphosphate in the cytosol. D-Xylulose 5-phosphate D-glyceraldehyde-3-phosphate-lyase (adding phosphate; acetyl-phosphate-forming) (EC 4.1.2.22, 4.1.2.9), encoded by 1598_._327_._peg_._392.
- ADP + H+ + deoxyribose-5-phosphate <=> ATP + Thyminose in the cytosol. Deoxyribokinase (EC 2.7.1.15), encoded by 1598_._327_._peg_._1820 or 1598_._327_._peg_._36.
- ATP + GLCN <=> ADP + H+ + 6-Phospho-D-gluconate in the cytosol. ATP:D-Gluconate 6-phosphotransferase (EC 2.7.1.12), encoded by (1598_._327_._peg_._1501 or 1598_._327_._peg_._1504) or (1598_._327_._peg_._1501 or 1598_._327_._peg_._1504).
- NADP + 6-Phospho-D-gluconate => NADPH + CO2 + D-Ribulose5-phosphate in the cytosol. 6-Phospho-D-gluconate:NADP+ 2-oxidoreductase (decarboxylating) (EC 1.1.1.351, 1.1.1.44), encoded by 1598_._327_._peg_._371.
- D-Ribulose5-phosphate => ribose-5-phosphate in the cytosol. D-ribose-5-phosphate aldose-ketose-isomerase (EC 5.3.1.6), no gene assigned.
- NADP + beta-D-Glucose 6-phosphate <=> NADPH + H+ + 6-phospho-D-glucono-1-5-lactone in the cytosol. beta-D-Glucose-6-phosphate:NADP+ 1-oxoreductase (EC 1.1.1.49), encoded by 1598_._327_._peg_._372.
- H2O + 6-phospho-D-glucono-1-5-lactone => H+ + 6-Phospho-D-gluconate in the cytosol. 6-Phospho-D-glucono-1,5-lactone lactonohydrolase (EC 3.1.1.31), encoded by 1598_._327_._peg_._1021.

Genes: 1598_._327_._peg_._1820, 1598_._327_._peg_._36, 1598_._327_._peg_._1064, 1598_._327_._peg_._50, 1598_._327_._peg_._1727, 1598_._327_._peg_._1696, 1598_._327_._peg_._1021, 1598_._327_._peg_._2055, 1598_._327_._peg_._475, 1598_._327_._peg_._854, 1598_._327_._peg_._2056, 1598_._327_._peg_._1237, 1598_._327_._peg_._990, 1598_._327_._peg_._371, 1598_._327_._peg_._392, 1598_._327_._peg_._1501, 1598_._327_._peg_._1504, 1598_._327_._peg_._372, 1598_._327_._peg_._1899

Subsystem: Pentose phosphate pathway